# De Novo Triacylglycerol Biosynthesis TG(20:1(11Z)/18:1(11Z)/20:5(5Z,8Z,11Z,14Z,17Z)) (SMP0155402)

Organism: Bos taurus
Category: Metabolite Pathway / Metabolic
Propagated by homology from SMP0022722

## Description
A triglyceride (TG, triacylglycerol, TAG, or triacylglyceride) is an ester derived from glycerol and three fatty acids. Triglycerides are the main constituents of body fat in humans and other animals, as well as vegetable fat. They are also present in the blood to enable the bidirectional transference of adipose fat and blood glucose from the liver, and are a major component of human skin oils. (Wikipedia) De novo biosynthesis of triglycerides is also known as the phosphatidic acid pathway, and it is mainly associated with the liver and adipose tissue. All membrane-localized enzymes are coloured dark green in the image. First, dihydroxyacetone phosphate (or glycerone phosphate) from glycolysis is used by the cytosolic enzyme glycerol-3-phosphate dehydrogenase [NAD(+)] to synthesize sn-glycerol 3-phosphate. Second, the mitochondrial outer membrane enzyme glycerol-3-phosphate acyltransferase esterifies an acyl-group to the sn-1 position of sn-glycerol 3-phosphate to form 1-acyl-sn-glycerol 3-phosphate (lysophosphatidic acid or LPA). The next three steps are localized to the endoplasmic reticulum membrane. The enzyme 1-acyl-sn-glycerol-3-phosphate acyltransferase converts LPA into phosphatidic acid (1,2-diacyl-sn-glycerol 3-phosphate) by esterifying an acyl-group to the sn-2 position of the glycerol backbone. Next, magnesium-dependent phosphatidate phosphatase catalyzes the conversion of phosphatidic acid into diacylglycerol. Last, the enzyme diacylglycerol O-acyltransferase synthesizes triacylglycerol from diacylglycerol and a fatty acyl-CoA.

## Reactions among these elements
1. Dihydroxyacetone phosphate + NADH => Glycerol 3-phosphate + NAD; catalyst: Glycerol-3-phosphate dehydrogenase [NAD(+)], cytoplasmic (GPD1)
2. Gondoyl-CoA + Glycerol 3-phosphate => Coenzyme A + LysoPA(20:1(11Z)/0:0); catalyst: Glycerol-3-phosphate acyltransferase (GNPAT)
3. LysoPA(20:1(11Z)/0:0) + cis-Vaccenoyl-CoA => Coenzyme A + PA(20:1(11Z)/18:1(11Z)); catalyst: 1-Acyl-sn-glycerol-3-phosphate acyltransferase
4. PA(20:1(11Z)/18:1(11Z)) + Water => DG(20:1(11Z)/18:1(11Z)/0:0) + Phosphate; catalyst: Phosphatidate phosphatase
5. DG(20:1(11Z)/18:1(11Z)/0:0) + Eicosapentaenoyl-CoA => TG(20:1(11Z)/18:1(11Z)/20:5(5Z,8Z,11Z,14Z,17Z)) + Coenzyme A; catalyst: Diacylglycerol O-acyltransferase

## Proteins
Glycerol-3-phosphate dehydrogenase [NAD(+)], cytoplasmic (GPD1, Q5EA88)

## Metabolites
cis-Vaccenoyl-CoA; Coenzyme A; DG(20:1(11Z)/18:1(11Z)/0:0); Dihydroxyacetone phosphate; Eicosapentaenoyl-CoA; Glycerol 3-phosphate; Gondoyl-CoA; Hydrogen Ion; LysoPA(20:1(11Z)/0:0); NAD; NADH; PA(20:1(11Z)/18:1(11Z)); Phosphate; TG(20:1(11Z)/18:1(11Z)/20:5(5Z,8Z,11Z,14Z,17Z)); Water

## References
PMID 16305752, PMID 16276094, PMID 11860120, PMID 19393038, PMID 11827942, PMID 12077321